One subsystem of AGORA2 Streptococcus mutans TCI 153, a genome-scale metabolic model of Streptococcus mutans TCI 153, version 2.01: 8 reactions and 13 genes.

reaction | equation | compartment | EC | gene rule | PMID
Alanine Racemase | L-alanine <=> D-alanine | cytosol | 5.1.1.1 | K7M_RS0108215 or WP_002264942.1 | -
D-alanine--D-alanine ligase (EC 6.3.2.4) | 2 D-alanine + ATP => ADP + D-Alanyl-D-alanine + H+ + phosphate | cytosol | 6.3.2.4 | - | -
N-Acetyl-L-Aspartate Amidohydrolase | N-acetyl-L-aspartate(2-) + H2O => Acetate + L-aspartate | cytosol | 3.5.1.15 | K7M_RS0108170 | -
Argininosuccinate Synthase | L-aspartate + ATP + L-citrulline => AMP + N(omega)-(L-Arginino)succinate + H+ + Diphosphate | cytosol | 6.3.4.5 | K7M_RS0101455 or WP_002262513.1 | -
Argininosuccinate Lyase | N(omega)-(L-Arginino)succinate <=> L-arginine + Fumarate | cytosol | 4.3.2.1 | K7M_RS0101460 or WP_002262512.1 | -
Asparagine Synthase (Glutamine-Hydrolysing) | L-aspartate + ATP + L-glutamine + H2O => AMP + L-asparagine + L-glutamate + H+ + Diphosphate | cytosol | 6.3.5.4 | - | -
L-Asparagine Amidohydrolase / Cyanoamino Acid Metabolism / Nitrogen Metabolism Ec:3.5.1.1 Ec:3.5.1.38 | L-asparagine + H2O => L-aspartate + Ammonium | cytosol | 3.5.1.38 | K7M_RS0108200 or WP_002263467.1 | -
Aspartate Transaminase | 2-Oxoglutarate + L-aspartate <=> L-glutamate + Oxaloacetate | cytosol | 2.6.1.1 | K7M_RS0105970 or WP_002310343.1 or K7M_RS0103675 or K7M_RS0102890 | -

Subsystem: Alanine and aspartate metabolism